One subsystem of Model Exported from COBRA Toolbox (CarolinSchulte/Rlv3481-lifestyles), a genome-scale metabolic model of an organism or community that the file does not name: 5 reactions and 41 genes.

- ADP [cytosol_0] + Phosphate [cytosol_0] + 4 H+ [extracellular_0] → H2O [cytosol_0] + ATP [cytosol_0] + 3 H+ [cytosol_0]. F-ATPase (EC 3.6.3.14), encoded by RL_RS04835 and RL_RS22745 and RL_RS04845 and RL_RS04840 and RL_RS04825 and RL_RS22730 and RL_RS22735 and RL_RS22740 and RL_RS04830 and RL_RS22720. Genes required for growth on minimal media
- NADH [cytosol_0] + 4.5 H+ [cytosol_0] + Ubiquinone-8 [cytosol_0] → NAD [cytosol_0] + 3.5 H+ [extracellular_0] + Ubiquinol-8 [cytosol_0]. NADH dehydrogenase (ubiquinone-8 & 3.5 protons) (EC 1.6.5.3), encoded by RL_RS08915 and RL_RS08845 and RL_RS08905 and RL_RS08885 and RL_RS08850 and RL_RS08875 and RL_RS08865 and RL_RS08840 and RL_RS08895 and RL_RS08890 and RL_RS08870 and RL_RS08880 and RL_RS08855 and RL_RS08900 and RL_RS08910. Genes required for growth on minimal media
- FADH2 + Ubiquinone-8 → FAD + Ubiquinol-8 in the cytosol_0. FADH2-dependent ubiquinone reduction, encoded by RL_RS08915 and RL_RS08845 and RL_RS08905 and RL_RS08885 and RL_RS08850 and RL_RS08875 and RL_RS08865 and RL_RS08840 and RL_RS08895 and RL_RS08890 and RL_RS08870 and RL_RS08880 and RL_RS08855 and RL_RS08900 and RL_RS08910. Genes required for growth on minimal media
- O2 + 4 H+ + 4 Cytochrome c2+ → 2 H2O + 4 Cytochrome c3+ in the cytosol_0. Ferrocytochrome-c:oxygen oxidoreductase (EC 1.9.3.1), encoded by (RL_RS05305 and RL_RS05310 and RL_RS05315 and RL_RS05320 and RL_RS05325 and RL_RS28405 and RL_RS28410 and RL_RS28415) or (RL_RS25960 and RL_RS25965 and RL_RS25970 and RL_RS28400 and RL_RS25975). Cox genes required for growth on minimal media
- 2 Cytochrome c3+ [cytosol_0] + Ubiquinol-8 [cytosol_0] → 2 H+ [extracellular_0] + 2 Cytochrome c2+ [cytosol_0] + Ubiquinone-8 [cytosol_0]. cytochrome C reductase (EC 1.10.2.2), encoded by RL_RS17940 and RL_RS17945 and RL_RS17950. Genes required for bacteroids

Genes: RL_RS05305, RL_RS05310, RL_RS05315, RL_RS05320, RL_RS05325, RL_RS28405, RL_RS28410, RL_RS28415, RL_RS25960, RL_RS25965, RL_RS25970, RL_RS28400, RL_RS25975, RL_RS04835, RL_RS22745, RL_RS04845, RL_RS04840, RL_RS04825, RL_RS22730, RL_RS22735, RL_RS22740, RL_RS04830, RL_RS22720, RL_RS08915, RL_RS08845, RL_RS08905, RL_RS08885, RL_RS08850, RL_RS08875, RL_RS08865, RL_RS08840, RL_RS08895, RL_RS08890, RL_RS08870, RL_RS08880, RL_RS08855, RL_RS08900, RL_RS08910, RL_RS17940, RL_RS17945, RL_RS17950

Subsystem: Oxidative phosphorylation